CMP-legionaminate biosynthesis I in an organism or community that the file does not name
Subsystem of Model Exported from COBRA Toolbox (sybirg/S12_gem), a genome-scale metabolic model of an organism or community that the file does not name. It holds 3 reactions and 3 genes.

1. glutamine:fructose-6-phosphate amidotransferase;D-glucosamine-6-phosphate synthase;glutaminemdashfructose-6-phosphate transaminase;glucosamine:fructose-6-phosphate aminotransferase;L-glutaminemdashD-fructose-6-phosphate aminotransferase;glucosamine-fructose-6-phosphate aminotransferase (L-GLN-FRUCT-6-P-AMINOTRANS-RXN)
   beta-D-fructofuranose 6-phosphate + L-glutamine <=> D-Glucosamine phosphate + L-glutamate  (unknownCompartment1)
   Genes: RPPX_RS09540

2. phosphoglucosamine mutase (5.4.2.10-RXN)
   D-Glucosamine phosphate <=> alpha-D-glucosamine 1-phosphate  (unknownCompartment1)
   Genes: RPPX_RS13415

3. legionaminate synthase;N,N'-diacetyllegionaminate synthase (RXN-12238)
   2,4-diacetamido-2,4,6-trideoxy-alpha-D-mannopyranose + phosphoenolpyruvate + H2O => 5,7-diacetamido-3,5,7,9-tetradeoxy-D-glycero-D-galacto-nonulopyranosonate + phosphate  (unknownCompartment1)
   Genes: RPPX_RS02005
   Evidence: PMID 18275154

Genes: RPPX_RS09540, RPPX_RS13415, RPPX_RS02005